Prostaglandin biosynthesis in Homo sapiens
Subsystem of blankName (saracardoso/Metabolic_Models), a genome-scale metabolic model of Homo sapiens. It holds 61 reactions and 39 genes.

1. MAR01305, EC 1.14.99.1
   arachidonate + 2 O2 -> prostaglandin G2  (endoplasmic reticulum)
   Genes: PTGS2 or PTGS1
   Evidence: PMID 4521806, 4776443 Closed in the default model.

2. MAR01307, EC 1.14.99.1
   2 H+ + prostaglandin G2 -> H2O + prostaglandin H2  (endoplasmic reticulum)
   Genes: PTGS2 or PTGS1
   Evidence: PMID 4514999 Closed in the default model.

3. MAR01308, EC 5.3.99.4
   prostaglandin H2 -> prostaglandin I2  (endoplasmic reticulum)
   Genes: PTGIS
   Evidence: PMID 15115769 Closed in the default model.

4. MAR01313, EC 5.3.99.5
   prostaglandin H2 -> thromboxane A2  (endoplasmic reticulum)
   Genes: TBXAS1
   Evidence: PMID 7925341, 11465543

5. MAR01315
   H2O + thromboxane A2 -> thromboxane B2  (endoplasmic reticulum) Closed in the default model.

6. MAR01310
   6-oxo-prostaglandin F1alpha -> H2O + prostaglandin I2  (endoplasmic reticulum)
   Evidence: PMID 10534257 Closed in the default model.

7. NAD Dependent 11-Hydroxythromboxane B2 Dehydrogenase (MAR01317)
   11-dehydro-thromboxane B2 + H+ + NADH <-> NAD+ + thromboxane B2  (cytosol)

8. MAR01319
   6-oxo-prostaglandin E1 + H+ + NADH <-> 6-oxo-prostaglandin F1alpha + NAD+  (cytosol)

9. MAR01318
   6-oxo-prostaglandin F1alpha -> H2O + prostaglandin I2  (cytosol) Closed in the default model.

10. MAR01320
   6-oxo-prostaglandin F1alpha + 2 H+ + 2 NADH <-> H2O + 2 NAD+ + prostaglandin F1alpha  (cytosol)

11. MAR01321, EC 4.2.1.-
   H2O + prostaglandin A2 -> prostaglandin E2  (cytosol)
   Genes: RPP14 or SCARF2
   Evidence: PMID 10200320, 234423 Closed in the default model.

12. MAR01324
   H2O + prostaglandin B2 <-> prostaglandin E2  (cytosol)
   Evidence: PMID 11447235

13. MAR01341, EC 3.1.-.-
   H2O + prostaglandin-PGE2-glyceryl ester <-> glycerol + H+ + prostaglandin E2  (cytosol)
   Evidence: PMID 11447235

14. MAR01342, EC 3.1.-.-
   H2O + prostaglandin-PGE2-1-glyceryl ester <-> glycerol + H+ + prostaglandin E2  (cytosol)
   Evidence: PMID 11447235

15. MAR01343, EC 3.1.-.-
   H2O + prostaglandin-PGE2-3-glyceryl ester <-> glycerol + H+ + prostaglandin E2  (cytosol)
   Evidence: PMID 11447235

16. MAR01347, EC 3.5.1.99
   2-arachidonoylglycerol + H2O <-> arachidonate + glycerol + H+  (cytosol)
   Genes: FAAH
   Evidence: PMID 12023533, 11585048

17. MAR01346, EC 3.5.1.99
   arachidonate + ethanolamine -> anandamide + H2O  (cytosol)
   Genes: FAAH
   Evidence: PMID 11585048, 12023533, 12060782, 11585048

18. MAR01364
   arachidonate + O2- -> 12-peroxy-(5Z,8Z,10E,14Z)-eicosatetraenoate + H+  (cytosol)
   Evidence: PMID 2123555 Closed in the default model.

19. MAR01365
   12-peroxy-(5Z,8Z,10E,14Z)-eicosatetraenoate + ascorbate + O2 -> 11,15-cyclo-12,14-cycloperoxy-8-hydroperoxy-(5Z,9E)-eicosadienoate + monodehydroascorbate  (cytosol)
   Evidence: PMID 2123555

20. MAR01366
   11,15-cyclo-12,14-cycloperoxy-8-hydroperoxy-(5Z,9E)-eicosadienoate + 4 H+ <-> 11,15-cyclo-8,12,14-trihydroxy-(5Z,9E)-eicosadienoic acid + H2O  (cytosol)
   Evidence: PMID 2123555

21. MAR01322, EC 5.3.-.-
   prostaglandin A2 -> prostaglandin C2  (cytosol)
   Evidence: PMID 234423 Closed in the default model.

22. MAR01323, EC 5.3.3.9
   prostaglandin B2 -> prostaglandin C2  (cytosol)
   Evidence: PMID 234423 Closed in the default model.

23. MAR01328
   15-keto-prostaglandin F2alpha + H+ + NADH <-> NAD+ + prostaglandin F2alpha  (cytosol)

24. MAR01325, EC 1.1.1.188
   NAD+ + prostaglandin F2alpha -> H+ + NADH + prostaglandin H2  (cytosol)
   Genes: AKR1C3

25. MAR01312, EC 5.3.99.3
   prostaglandin H2 -> prostaglandin E2  (cytosol)
   Genes: PTGES3 or PTGES2 or PTGES
   Evidence: PMID 10922363 Closed in the default model.

26. MAR01330, EC 5.3.99.2
   prostaglandin H2 -> prostaglandin D2  (cytosol)
   Genes: PTGDS or HPGDS

27. MAR01329, EC 1.1.1.188
   H+ + NADPH + prostaglandin D2 <-> NADP+ + prostaglandin F2alpha  (cytosol)
   Genes: AKR1C3

28. MAR01326, EC 1.1.1.188
   NADP+ + prostaglandin F2alpha -> H+ + NADPH + prostaglandin H2  (cytosol)
   Genes: AKR1C3
   Evidence: PMID 12543809, 7948008

29. MAR01339, EC 5.3.99.5
   12(S)-HHT + H+ + malonic-dialdehyde <-> prostaglandin H2  (cytosol)
   Genes: TBXAS1
   Evidence: PMID 6812567, 6440597, 11097184, 6440597

30. MAR01327, EC 1.1.1.184, 1.1.1.189
   NADP+ + prostaglandin F2alpha -> H+ + NADPH + prostaglandin E2  (cytosol)
   Genes: DHRS4 or CBR1 or CBR3 or AKR1C3

31. MAR01336
   15-dehydro-prostaglandin D2 + H+ + NADPH <-> NADP+ + prostaglandin D2  (cytosol)

32. MAR01338
   15-deoxy-delta-12,14-PGD2 + H2O <-> prostaglandin D2  (cytosol)

33. MAR01383
   9-deoxy-delta12-PGD2 + H2O <-> 2 H+ + prostaglandin D2  (cytosol)
   Evidence: PMID 9755286

34. MAR01333
   H2O + prostaglandin J2 <-> prostaglandin D2  (endoplasmic reticulum)
   Evidence: PMID 9755286, 10200320, 10200320, 11786541, 8521498, 8521498, 11786541

35. MAR01334
   15-deoxy-PGD2 + H2O -> prostaglandin D2  (cytosol)
   Evidence: PMID 8521498, 11786541 Closed in the default model.

36. MAR01335
   delta-12-prostaglandin J2 + H2O -> prostaglandin D2  (endoplasmic reticulum)
   Evidence: PMID 9755286 Closed in the default model.

37. MAR01337
   13,14-dihydro-15-keto-PGD2 <-> 15-dehydro-prostaglandin D2 + 2 H+  (cytosol)

38. MAR01344, EC 1.1.1.141
   15-oxo-prostaglandin E2-glyceryl ester + H+ + NADPH <-> NADP+ + prostaglandin-PGE2-glyceryl ester  (cytosol)
   Genes: HPGD

39. MAR01345
   H2O + prostaglandin-PGB2-glyceryl ester <-> prostaglandin-PGE2-glyceryl ester  (cytosol)
   Evidence: PMID 11447235

40. MAR01350, EC 1.14.99.1
   2-arachidonoylglycerol + O2 -> 12-hydroperoxyeicosatetraenoate-glyceryl-ester  (cytosol)
   Genes: PTGS2 or PTGS1
   Evidence: PMID 12244105

41. MAR01370, EC 2.5.1.18
   GSH + prostaglandin A2 <-> S-(PGA2)-glutathione  (cytosol)
   Genes: MGST1 or GSTO2 or GSTP1 or MGST2 or GSTT2 or GSTZ1 or GSTT2B or GSTM1 or GSTM5 or GSTM3 or MGST3 or PTGES or GSTO1 or HPGDS or GSTM4 or GSTA4 or GSTA3 or GSTA5 or GSTK1 or GSTM2 or GSTA1 or GSTA2
   Evidence: PMID 9755286

42. MAR01374
   15-deoxy-delta-12,14-PGJ2 + H2O <-> delta-12-prostaglandin J2  (cytosol)

43. MAR01373
   delta-12-prostaglandin J2 <-> prostaglandin J2  (cytosol)

44. MAR01332
   H2O + prostaglandin J2 -> prostaglandin D2  (cytosol)
   Evidence: PMID 9755286, 10200320, 10200320, 11786541, 8521498, 8521498, 11786541 Closed in the default model.

45. MAR01367, EC 1.1.1.188, 2.5.1.18
   GSH + prostaglandin J2 <-> S-(PGJ2)-glutathione  (cytosol)
   Genes: MGST1 or GSTO2 or GSTP1 or MGST2 or GSTT2 or GSTZ1 or GSTT2B or GSTM1 or GSTM5 or GSTM3 or MGST3 or PTGES or GSTO1 or HPGDS or GSTM4 or GSTA4 or GSTA3 or GSTA5 or AKR1C3 or GSTK1 or GSTM2 or GSTA1 or GSTA2
   Evidence: PMID 9755286, 9755286

46. MAR01379, EC 2.5.1.18
   delta-12-prostaglandin J2 + GSH <-> S-(9-deoxy-delta9,12-PGD2)-glutathione  (cytosol)
   Genes: MGST1 or GSTO2 or GSTP1 or MGST2 or GSTT2 or GSTZ1 or GSTT2B or GSTM1 or GSTM5 or GSTM3 or MGST3 or PTGES or GSTO1 or HPGDS or GSTM4 or GSTA4 or GSTA3 or GSTA5 or GSTK1 or GSTM2 or GSTA1 or GSTA2
   Evidence: PMID 9755286

47. MAR01382, EC 1.1.1.188
   H+ + NADPH + S-(9-deoxy-delta9,12-PGD2)-glutathione <-> NADP+ + S-(11-OH-9-deoxy-delta9,12-PGD2)-glutathione  (cytosol)
   Genes: AKR1C3
   Evidence: PMID 9755286

48. MAR01375
   15-deoxy-prostaglandin J2 + H2O -> prostaglandin J2  (cytosol)
   Evidence: PMID 10200320, 8521498, 11786541 Closed in the default model.

49. MAR01376
   15-deoxy-prostaglandin J2 + H2O -> delta-12-prostaglandin J2  (cytosol)
   Evidence: PMID 11786541, 8521498, 11786541, 8521498 Closed in the default model.

50. MAR01384, EC 2.5.1.18
   9-deoxy-delta12-PGD2 + GSH <-> S-(9-deoxy-delta12-PGD2)-glutathione  (cytosol)
   Genes: MGST1 or GSTO2 or GSTP1 or MGST2 or GSTT2 or GSTZ1 or GSTT2B or GSTM1 or GSTM5 or GSTM3 or MGST3 or PTGES or GSTO1 or HPGDS or GSTM4 or GSTA4 or GSTA3 or GSTA5 or GSTK1 or GSTM2 or GSTA1 or GSTA2
   Evidence: PMID 9755286

51. MAR01387, EC 1.1.1.188
   H+ + NADPH + S-(9-deoxy-delta12-PGD2)-glutathione <-> NADP+ + S-(11-hydroxy-9-deoxy-delta12-PGD2)-glutathione  (cytosol)
   Genes: AKR1C3
   Evidence: PMID 9755286

52. MAR01388, EC 1.13.11.33
   dihomo-gamma-linolenate + O2 -> 15-HpETrE  (cytosol)
   Genes: ALOX15 or ALOX15B Closed in the default model.

53. MAR01389
   15(S)-HETrE + H2O -> 15-HpETrE + 2 H+  (cytosol)
   Evidence: PMID 10617998, 1329675 Closed in the default model.

54. MAR01390, EC 1.14.99.1
   dihomo-gamma-linolenate + 2 O2 -> prostaglandin G1  (cytosol)
   Genes: PTGS2 or PTGS1
   Evidence: PMID 9115911, 9732298 Closed in the default model.

55. MAR01391, EC 1.14.99.1
   dihomo-gamma-linolenate + 2 O2 -> prostaglandin G1  (endoplasmic reticulum)
   Genes: PTGS2 or PTGS1
   Evidence: PMID 9115911, 9732298

56. MAR01393, EC 1.14.99.1
   2 H+ + prostaglandin G1 <-> H2O + prostaglandin H1  (endoplasmic reticulum)
   Genes: PTGS2 or PTGS1

57. MAR01395, EC 4.2.1.-
   H2O + prostaglandin A1 -> prostaglandin E1  (cytosol)
   Genes: RPP14 or SCARF2
   Evidence: PMID 234423 Closed in the default model.

58. MAR01394, EC 5.3.99.3
   prostaglandin E1 -> prostaglandin H1  (cytosol)
   Genes: PTGES3 or PTGES2 or PTGES
   Evidence: PMID 9732298, 9115911 Closed in the default model.

59. MAR01398, EC 2.5.1.18
   GSH + prostaglandin A1 <-> S-(PGA1)-glutathione  (cytosol)
   Genes: MGST1 or GSTO2 or GSTP1 or MGST2 or GSTT2 or GSTZ1 or GSTT2B or GSTM1 or GSTM5 or GSTM3 or MGST3 or PTGES or GSTO1 or HPGDS or GSTM4 or GSTA4 or GSTA3 or GSTA5 or GSTK1 or GSTM2 or GSTA1 or GSTA2
   Evidence: PMID 9755286

60. MAR01401, EC 5.3.3.9
   prostaglandin A1 -> prostaglandin C1  (cytosol)
   Evidence: PMID 234423 Closed in the default model.

61. MAR01402, EC 5.3.3.9
   prostaglandin B1 -> prostaglandin C1  (cytosol)
   Evidence: PMID 234423 Closed in the default model.